Biotin metabolism in Bacteriovorax marinus (strain ATCC BAA-682 / DSM 15412 / SJ)
Subsystem of Path2Models BMID000000140756, a genome-scale metabolic model of Bacteriovorax marinus (strain ATCC BAA-682 / DSM 15412 / SJ). It holds 12 reactions and 11 genes.
The model assigns no subsystems; reactions are grouped by the KEGG pathway of their KEGG reaction, so a group may be only a fragment of its pathway. Arrows are two-way because the pipeline did not curate directions.

- H(+) + AMP + Holo-[carboxylase] ⇌ biotinyl-5'-AMP + Apo-[carboxylase] in the intracellular. Biotinyl-5'-AMP:apo-[carboxylase] ligase (AMP-forming) (EC 6.3.4.10, 6.3.4.11, 6.3.4.15, 6.3.4.9), encoded by BMS_3222. KEGG R05145.
- H(+) + ATP + biotin ⇌ diphosphate(3-) + biotinyl-5'-AMP in the intracellular. biotin:CoA ligase (AMP-forming) (EC 6.2.1.11, 6.3.4.10, 6.3.4.11, 6.3.4.15, 6.3.4.9), encoded by BMS_3222. KEGG R01074.
- diphosphate(3-) + AMP + pimeloyl-CoA(5-) ⇌ CoA + pimelate(2-) + ATP in the intracellular. 6-Carboxyhyxanoate:CoA ligase (AMP-forming) (EC 6.2.1.14), encoded by MetaCyc_GJBX_1161_MONOMER. KEGG R03209.
- H(+) + NADPH + 3-Ketoglutaryl-[acp] methyl ester ⇌ NADP(+) + 3-Hydroxyglutaryl-[acp] methyl ester in the intracellular. 3-hydroxyglutaryl-[acp]-methyl-ester:NADP+ oxidoreductase (EC 1.1.1.100), encoded by BMS_0467 or BMS_1431 or BMS_2792. KEGG R10116.
- H2O + Enoylglutaryl-[acp] methyl ester ⇌ 3-Hydroxyglutaryl-[acp] methyl ester in the intracellular. 3-hydroxyglutaryl-[acp]-methyl-ester hydro-lyase (EC 4.2.1.59), encoded by BMS_0580 or BMS_1432. KEGG R10117.
- H(+) + NADPH + Enoylglutaryl-[acp] methyl ester ⇌ NADP(+) + Glutaryl-[acp] methyl ester in the intracellular. glutaryl-[acp]-methyl-ester:NADP+ oxidoreductase (EC 1.3.1.10), encoded by BMS_1433 or BMS_2055. KEGG R10118.
- CO(2) + holo-[acyl-carrier protein] + 3-Ketopimeloyl-[acp] methyl ester ⇌ carboxyacetyl-[acyl-carrier protein] + Glutaryl-[acp] methyl ester in the intracellular. glutaryl-[acp]-methyl-ester:malonyl-[acyl-carrier protein] C-acyltransferase (decarboxylating) (EC 2.3.1.179, 2.3.1.41), encoded by BMS_1444 or BMS_2794. KEGG R10119.
- CO(2) + holo-[acyl-carrier protein] + 3-Ketoglutaryl-[acp] methyl ester ⇌ carboxyacetyl-[acyl-carrier protein] + Malonyl-[acp] methyl ester in the intracellular. malonyl-[acyl-carrier protein]-methyl-ester:malonyl-[acyl-carrier protein] C-acyltransferase (EC 2.3.1.179, 2.3.1.41), encoded by BMS_1444 or BMS_2794. KEGG R10115.
- H(+) + NADPH + 3-Ketopimeloyl-[acp] methyl ester ⇌ NADP(+) + 3-Hydroxypimeloyl-[acp] methyl ester in the intracellular. 3-hydroxypimeloyl-[acp]-methyl-ester:NADP+ oxidoreductase (EC 1.1.1.100), encoded by BMS_0467 or BMS_1431 or BMS_2792. KEGG R10120.
- H2O + Enoylpimeloyl-[acp] methyl ester ⇌ 3-Hydroxypimeloyl-[acp] methyl ester in the intracellular. 3-hydroxypimeloyl-[acp]-methyl-ester hydro-lyase (EC 4.2.1.59), encoded by BMS_0580 or BMS_1432. KEGG R10121.
- H(+) + NADPH + Enoylpimeloyl-[acp] methyl ester ⇌ Pimelyl-[acyl-carrier protein] methyl ester + NADP(+) in the intracellular. pimelyl-[acyl-carrier protein]-methyl-ester:NADP+ oxidoreductase (EC 1.3.1.10), encoded by BMS_1433 or BMS_2055. KEGG R10122.
- H(+) + L-alanine zwitterion + pimeloyl-CoA(5-) ⇌ 8-amino-7-oxononanoic acid zwitterion + CoA + CO(2) in the intracellular. 6-Carboxyhexanoyl-CoA:L-alanine C-carboxyhexanoyltransferase (decarboxylating) (EC 2.3.1.47), encoded by MetaCyc_GJBX_1161_MONOMER. KEGG R03210.